L_lactis_NZ9000 (DriesClose/Validation-PaRMMoSaHN): cholesterol degradation to androstenedione II (cholesterol dehydrogenase)
Organism: an organism or community that the file does not name
23 reactions and 2 genes.

1. Succinyl-CoA:acetyl-CoA C-acyltransferase (rxn00598_c0), EC 2.3.1.9, 2.3.1.16
   CoA + 3-Oxoadipyl-CoA -> Acetyl-CoA + Succinyl-CoA  (cytosol)
   Genes: KDHFCO_04870

2. acetyl-CoA:propanoyl-CoA 2-C-acetyltransferase (rxn00676_c0), EC 2.3.1.9, 2.3.1.16
   Acetyl-CoA + Propionyl-CoA <-> CoA + 2-Methylacetoacetyl-CoA  (cytosol)
   Genes: KDHFCO_04870

3. butanoyl-CoA:acetyl-CoA C-butanoyltransferase (rxn00874_c0), EC 2.3.1.9, 2.3.1.16
   Acetyl-CoA + Butyryl-CoA <-> CoA + 3-Oxohexanoyl-CoA  (cytosol)
   Genes: KDHFCO_04870

4. Octanoyl-CoA:acetyl-CoA C-acyltransferase (rxn02680_c0), EC 2.3.1.9, 2.3.1.16
   Acetyl-CoA + Octanoyl-CoA <-> CoA + 3-Oxodecanoyl-CoA  (cytosol)
   Genes: KDHFCO_04870

5. myristoyl-CoA:acetylCoA C-myristoyltransferase (rxn02804_c0), EC 2.3.1.9, 2.3.1.16
   Acetyl-CoA + Myristoyl-CoA <-> CoA + 3-Oxopalmitoyl-CoA  (cytosol)
   Genes: KDHFCO_04870

6. Decanoyl-CoA:acetyl-CoA C-acyltransferase (rxn03243_c0), EC 2.3.1.9, 2.3.1.16
   Acetyl-CoA + Decanoyl-CoA <-> CoA + 3-Oxododecanoyl-CoA  (cytosol)
   Genes: KDHFCO_04870

7. Hexanoyl-CoA:acetyl-CoA C-acyltransferase (rxn03248_c0), EC 2.3.1.9, 2.3.1.16
   Acetyl-CoA + Hexanoyl-CoA <-> CoA + 3-Oxooctanoyl-CoA  (cytosol)
   Genes: KDHFCO_04870

8. rxn03796 (rxn03796_c0), EC 2.3.1.9, 2.3.1.16
   CoA + Benzoyl acetyl-CoA <-> H+ + Acetyl-CoA + Benzoyl-CoA  (cytosol)
   Genes: KDHFCO_04870

9. Acyl-CoA:acetyl-CoA C-acyltransferase (rxn05831_c0), EC 2.3.1.9, 2.3.1.16
   Acetyl-CoA + Acyl-CoA <-> CoA + 3-Oxoacyl-CoA  (cytosol)
   Genes: KDHFCO_04870

10. Lauroyl-CoA:acetyl-CoA C-acyltransferase (rxn06510_c0), EC 2.3.1.9, 2.3.1.16
   Acetyl-CoA + Lauroyl-CoA <-> CoA + 3-Oxotetradecanoyl-CoA  (cytosol)
   Genes: KDHFCO_04870

11. rxn07681 (rxn07681_c0), EC 2.3.1.9, 2.3.1.16
   Acetyl-CoA + OPC6-CoA <-> CoA + 3-Oxo-OPC8-CoA  (cytosol)
   Genes: KDHFCO_04870

12. rxn07685 (rxn07685_c0), EC 2.3.1.9, 2.3.1.16
   Acetyl-CoA + OPC4-CoA <-> CoA + 3-Oxo-OPC6-CoA  (cytosol)
   Genes: KDHFCO_04870

13. rxn07689 (rxn07689_c0), EC 2.3.1.9, 2.3.1.16
   Acetyl-CoA + (+)-7-Isojasmonic acid CoA <-> CoA + 3-Oxo-OPC4-CoA  (cytosol)
   Genes: KDHFCO_04870

14. rxn07727 (rxn07727_c0), EC 2.3.1.9, 2.3.1.16
   Acetyl-CoA + (4Z,7Z,10Z,13Z,16Z,19Z)-Docosahexaenoyl-CoA <-> CoA + (6Z,9Z,12Z,15Z,18Z,21Z)-3-Oxotetracosahexa-6,9,12,15,18,21-enoyl-CoA  (cytosol)
   Genes: KDHFCO_04870

15. rxn07743 (rxn07743_c0), EC 2.3.1.9, 2.3.1.16
   Acetyl-CoA + (4Z,7Z,10Z,13Z,16Z)-Docosapentaenoyl-CoA <-> CoA + (6Z,9Z,12Z,15Z,18Z)-3-Oxotetracosapenta-6,9,12,15,18-enoyl-CoA  (cytosol)
   Genes: KDHFCO_04870

16. 7-methyl-3-oxo-6-octenoyl-CoA:acetyl-CoA C-acyltransferase (rxn07880_c0), EC 2.3.1.9, 2.3.1.16
   CoA + 7-Methyl-3-oxo-6-octenoyl-CoA <-> Acetyl-CoA + 5-Methylhex-4-enoyl-CoA  (cytosol)
   Genes: KDHFCO_04870

17. 3-methylcrotonyl-CoA:acetyl-CoA C-acyltransferase (rxn07884_c0), EC 2.3.1.9, 2.3.1.16
   CoA + 5-Methyl-3-oxo-4-hexenoyl-CoA <-> H+ + Acetyl-CoA + Dimethylacryloyl-CoA  (cytosol)
   Genes: KDHFCO_04870

18. 3-ketoacyl-CoA thiolase (rxn08767_c0), EC 2.3.1.9, 2.3.1.16
   CoA + 3-Oxostearoyl-CoA -> H+ + Acetyl-CoA + Palmitoyl-CoA  (cytosol)
   Genes: KDHFCO_04870

19. 3-Hydroxy-2-methylpropanoate:NAD+ oxidoreductase (rxn15510_c0), EC 1.1.1.31
   NAD + (2R)-3-hydroxy-2-methylpropanoate <-> H+ + NADH + (2S)-2-methyl-3-oxopropanoate  (cytosol)
   Genes: KDHFCO_12975

20. 3alpha,7alpha,12alpha-trihydroxy-5beta-cholanoyl-CoA:propanoyl-CoA C-acyltransferase (rxn02639_c0), EC 2.3.1.176, 2.3.1.154
   Propionyl-CoA + Choloyl-CoA <-> CoA + 3alpha,7alpha,12alpha-Trihydroxy-5beta-24-oxocholestanoyl-CoA  (cytosol)

21. acetyl-CoA C-acyltransferase, putative / 3-ketoacyl-CoA thiolase, putative (rxn03288_c0), EC 2.3.1.9, 2.3.1.16
   CoA + 3alpha,7alpha-Dihydroxy-5beta-24-oxocholestanoyl-CoA -> Propionyl-CoA + Chenodeoxyglycocholoyl-CoA  (cytosol)
   Genes: KDHFCO_04870

22. 4,8,12-Trimethyltridecanoyl-CoA:propanoyl-CoA C2-4,8,12-trimethyltridecanoyltransferase (rxn03636_c0), EC 2.3.1.176, 2.3.1.154
   Propionyl-CoA + 4,8,12-Trimethyltridecanoyl-CoA <-> CoA + 3-Oxopristanoyl-CoA  (cytosol)

23. Propanoyl-CoA:acetyl-CoA C-acyltransferase (rxn14138_c0), EC 2.3.1.176, 2.3.1.154
   Propionyl-CoA + Chenodeoxycholoyl-CoA <-> CoA + 3alpha,7alpha-Dihydroxy-5beta-24-oxocholestanoyl-CoA  (cytosol)

Genes: KDHFCO_04870, KDHFCO_12975